Purine metabolism in an organism or community that the file does not name
Subsystem of Model Exported from COBRA Toolbox (LucianaMartins26/DielModels), a genome-scale metabolic model of an organism or community that the file does not name. It holds 83 reactions and 164 genes.
The model file names no subsystems; reactions are grouped by the subsystem or pathway that their identifiers have in BiGG, VMH, KEGG or MetaCyc, so a group may be only a fragment of its pathway.

reaction | equation | compartment | EC | gene rule | PMID
ATP phosphohydrolase (protein-secreting) | H2O + ATP -> ADP + Orthophosphate | cytosol | - | 102582098 or (102582410 and 102597236 and 102600832) or 102603687 or (102579107 and 102605146 and 102590497 and 102601329 and 102577614 and 102577836 and 102590620) or (102603262 and 102583551 and 102584814 and 102585130) | -
ATP:AMP phosphotransferase | ATP + AMP -> 2 ADP | cytosol | - | (102577591 and 102582917 and 102587831 and 102585944 and 102604857 and 102581819 and 102592027 and 102601533 and 102577898) or (102604903 and 102602478 and 107062392) | -
Adenosine 5'-monophosphate phosphohydrolase | H2O + AMP <-> Orthophosphate + Adenosine | cytosol | - | (102603608 and 102604165) or (102599953 and 102600953 and 102588933 and 102581587 and 102583687) | -
ATP:adenosine 5'-phosphotransferase | ATP + Adenosine -> AMP + ADP | cytosol | - | 102577684 | -
Adenosine ribohydrolase | H2O + Adenosine <-> D_Ribose + Adenine | cytosol | - | - | -
AMP:pyrophosphate phosphoribosyltransferase | AMP + Diphosphate <-> 5_Phospho_alpha_D_ribose 1_diphosphate + Adenine | cytosol | - | (102579337 and 102600759) or 102579358 | -
IMP:pyrophosphate phosphoribosyltransferase | Diphosphate + IMP <-> 5_Phospho_alpha_D_ribose 1_diphosphate + Hypoxanthine | cytosol | - | 102579358 | -
GMP:pyrophosphate phosphoribosyltransferase | Diphosphate + GMP <-> 5_Phospho_alpha_D_ribose 1_diphosphate + Guanine | cytosol | - | (102579337 and 102600759) or 102579358 | -
XMP:pyrophosphate phosphoribosyltransferase | Diphosphate + Xanthosine 5'_phosphate <-> 5_Phospho_alpha_D_ribose 1_diphosphate + Xanthine | cytosol | - | 102579358 | -
1-(5'-Phosphoribosyl)-5-amino-4-imidazolecarboxamide:pyrophosphate | Diphosphate + 1_(5'_Phosphoribosyl)_5_amino_4_imidazolecarboxamide <-> 5_Phospho_alpha_D_ribose 1_diphosphate + 5_Amino_4_imidazolecarboxyamide | cytosol | - | 102579337 and 102600759 | -
5-Phosphoribosylamine:pyrophosphate phosphoribosyltransferase | H2O + L_Glutamine + 5_Phospho_alpha_D_ribose 1_diphosphate -> L_Glutamate + Diphosphate + 5_Phosphoribosylamine | cytosol | - | 102598888 and 107061913 | -
5-Phospho-D-ribosylamine:glycine ligase (ADP-forming) | ATP + Glycine + 5_Phosphoribosylamine -> ADP + Orthophosphate + 5'_Phosphoribosylglycinamide | cytosol | - | 102587923 | -
10-Formyltetrahydrofolate:5'-phosphoribosylglycinamide | 10_Formyltetrahydrofolate + 5'_Phosphoribosylglycinamide <-> Tetrahydrofolate + 5'_Phosphoribosyl_N_formylglycinamide | cytosol | - | 102577623 | -
5'-Phosphoribosylformylglycinamide:L-glutamine amido-ligase | H2O + ATP + L_Glutamine + 5'_Phosphoribosyl_N_formylglycinamide -> L_Glutamate + ADP + Orthophosphate + 2_(Formamido)_N1_(5'_phosphoribosyl)acetamidine | cytosol | - | 102587455 and 102600024 | -
2-(Formamido)-N1-(5-phosphoribosyl)acetamidine cyclo-ligase | ATP + 2_(Formamido)_N1_(5'_phosphoribosyl)acetamidine -> ADP + Orthophosphate + Aminoimidazole ribotide | cytosol | - | 102577719 and 102602000 | -
1-(5-Phospho-D-ribosyl)-5-amino-4-imidazolecarboxylate carboxy-lyase | 1_(5_Phospho_D_ribosyl)_5_amino_4_imidazolecarboxylate <-> CO2 + Aminoimidazole ribotide | cytosol | - | 102597319 | -
Xanthosine-5'-phosphate:L-glutamine amido-ligase (AMP-forming) | H2O + ATP + L_Glutamine + Xanthosine 5'_phosphate <-> L_Glutamate + AMP + Diphosphate + GMP | cytosol | - | 102597174 | -
ATP:(d)GMP phosphotransferase | ATP + GMP -> ADP + GDP | cytosol | - | 102580296 and 102599782 and 102585496 | -
Guanosine 5'-monophosphate phosphohydrolase | H2O + GMP <-> Orthophosphate + Guanosine | cytosol | - | (102603608 and 102604165) or (102599953 and 102600953 and 102588933 and 102581587 and 102583687) | -
Guanosine ribohydrolase | H2O + Guanosine -> D_Ribose + Guanine | cytosol | - | - | -
Xanthosine-5'-phosphate:ammonia ligase (AMP-forming) | NH3 + ATP + Xanthosine 5'_phosphate <-> AMP + Diphosphate + GMP | cytosol | - | 102597174 | -
Guanosine 5'-triphosphate pyrophosphohydrolase | H2O + GTP <-> Diphosphate + GMP | cytosol | - | 102605347 | -
10-Formyltetrahydrofolate:5'-phosphoribosyl-5-amino-4- | 10_Formyltetrahydrofolate + 1_(5'_Phosphoribosyl)_5_amino_4_imidazolecarboxamide <-> Tetrahydrofolate + 1_(5'_Phosphoribosyl)_5_formamido_4_imidazolecarboxamide | cytosol | - | 102602993 | -
IMP 1,2-hydrolase (decyclizing) | H2O + IMP <-> 1_(5'_Phosphoribosyl)_5_formamido_4_imidazolecarboxamide | cytosol | - | 102602993 | -
Xanthine:NAD+ oxidoreductase | H2O + NAD+ + Hypoxanthine <-> NADH + H+ + Xanthine | cytosol | - | 102596284 | -
Hypoxanthine:oxygen oxidoreductase | H2O + Oxygen + Hypoxanthine <-> Hydrogen peroxide + Xanthine | cytosol | - | 102596284 | -
xanthine:NAD+ oxidoreductase | H2O + NAD+ + Xanthine <-> NADH + H+ + Urate | cytosol | - | 102596284 | -
Urate:oxygen oxidoreductase | H2O + Oxygen + Urate <-> Hydrogen peroxide + 5_Hydroxyisourate | cytosol | - | 102581180 | -
5-Hydroxyisourate amidohydrolase | H2O + 5_Hydroxyisourate -> 5_Hydroxy_2_oxo_4_ureido_2,5_dihydro_1H_imidazole_5_carboxylate | cytosol | - | 102602185 | -
rxn04456 | 5_Hydroxy_2_oxo_4_ureido_2,5_dihydro_1H_imidazole_5_carboxylate <-> CO2 + (S)(+)_Allantoin | cytosol | - | 102602185 | -
(S)(+)-Allantoin amidohydrolase | H2O + (S)(+)_Allantoin -> Allantoate | cytosol | - | 102596978 | -
allantoate amidinohydrolase (decarboxylating) | H2O + Allantoate <-> NH3 + CO2 + (S)_Ureidoglycine | cytosol | - | 102578297 | -
Ureidoglycine aminohydrolase | H2O + (S)_Ureidoglycine <-> NH3 + (_)_Ureidoglycolate | cytosol | - | 102579476 | -
Xanthine:oxygen oxidoreductase | H2O + Oxygen + Xanthine <-> Hydrogen peroxide + Urate | cytosol | - | 102596284 | -
Adenosine aminohydrolase | H2O + Adenosine -> NH3 + Inosine | cytosol | - | 102596118 | -
Inosine 5'-monophosphate phosphohydrolase | H2O + IMP <-> Orthophosphate + Inosine | cytosol | - | (102603608 and 102604165) or (102599953 and 102600953 and 102588933 and 102581587 and 102583687) | -
Inosine ribohydrolase | H2O + Inosine -> D_Ribose + Hypoxanthine | cytosol | - | - | -
GTP:pyruvate O2-phosphotransferase | Pyruvate + GTP <-> GDP + Phosphoenolpyruvate | cytosol | - | 102601765 and 102581596 and 102601328 and 102597674 and 102604947 and 102600537 and 102596468 and 102593181 and 102582462 and 102579422 | -
dATP:pyruvate O2-phosphotransferase | Pyruvate + dATP <-> Phosphoenolpyruvate + dADP | cytosol | - | 102601765 and 102581596 and 102601328 and 102597674 and 102604947 and 102600537 and 102596468 and 102593181 and 102582462 and 102579422 | -
dATP:pyruvate O2-phosphotransferase | Pyruvate + dGTP <-> Phosphoenolpyruvate + dGDP | cytosol | - | 102601765 and 102581596 and 102601328 and 102597674 and 102604947 and 102600537 and 102596468 and 102593181 and 102582462 and 102579422 | -
Ribonucleotide reductase: GDP | H2O + Thioredoxin disulfide + dGDP <-> GDP + Thioredoxin | cytosol | - | (102585367 and 102602086) or (102605798 and 102601428) | -
Ribonucleotide reductase: ADP | H2O + Thioredoxin disulfide + dADP <-> ADP + Thioredoxin | cytosol | - | (102585367 and 102602086) or (102605798 and 102601428) | -
ATP:(d)GMP phosphotransferase | ATP + dGMP <-> ADP + dGDP | cytosol | - | 102580296 and 102599782 and 102585496 | -
ATP:nucleoside-diphosphate phosphatransferase | ATP + dGDP <-> ADP + dGTP | cytosol | - | 102594235 and 102585774 and 102604726 and 102578209 and 102577440 and 102584638 | -
Deoxyguanosine 5'-triphosphate:DNA deoxynucleotidyltransferase | dGTP <-> Diphosphate | cytosol | - | 102587331 or 102588311 or 102599922 or 102581718 or 102603585 or 102604894 or 102602022 or 102581629 or 102590488 or 102599578 or 102581685 or (102605871 and 102606360) | -
2'-Deoxyguanosine 5'-triphosphate pyrophosphohydrolase | H2O + dGTP -> Diphosphate + dGMP | cytosol | - | 102605347 | -
2'-Deoxyguanosine 5'-monophosphate phosphohydrolase | H2O + dGMP <-> Orthophosphate + Deoxyguanosine | cytosol | - | (102603608 and 102604165) or (102599953 and 102600953 and 102588933 and 102581587 and 102583687) | -
ATP:AMP phosphotransferase | ATP + dAMP <-> ADP + dADP | cytosol | - | (102577591 and 102582917 and 102587831 and 102585944 and 102604857 and 102581819 and 102592027 and 102601533 and 102577898) or (102604903 and 102602478 and 107062392) | -
ATP:nucleoside-diphosphate phosphatransferase | ATP + dADP <-> ADP + dATP | cytosol | - | 102594235 and 102585774 and 102604726 and 102578209 and 102577440 and 102584638 | -
Deoxyadenosine 5'-triphosphate:DNA deoxynucleotidyltransferase | dATP <-> Diphosphate | cytosol | - | 102587331 or 102588311 or 102599922 or 102581718 or 102603585 or 102604894 or 102602022 or 102581629 or 102590488 or 102599578 or 102581685 or (102605871 and 102606360) | -
2'-Deoxyadenosine 5'-monophosphate phosphohydrolase | H2O + dAMP <-> Orthophosphate + Deoxyadenosine | cytosol | - | (102603608 and 102604165) or (102599953 and 102600953 and 102588933 and 102581587 and 102583687) | -
Deoxyadenosine aminohydrolase | H2O + Deoxyadenosine <-> NH3 + Deoxyinosine | cytosol | - | 102596118 | -
deoxyinosine diphosphate phosphatase | H2O + dIDP <-> Orthophosphate + 2'_Deoxyinosine 5'_phosphate | cytosol | - | - | -
1-(5-Phosphoribosyl)-5-amino-4-carboxyimidazole:L-aspartate ligase | ATP + L_Aspartate + 1_(5_Phospho_D_ribosyl)_5_amino_4_imidazolecarboxylate <-> ADP + Orthophosphate + 1_(5'_Phosphoribosyl)_5_amino_4_(N_succinocarboxamide)_imidazole | cytosol | - | 102590549 | -
1-(5'-Phosphoribosyl)-5-amino-4-(N-succinocarboxamide)-imidazole | 1_(5'_Phosphoribosyl)_5_amino_4_(N_succinocarboxamide)_imidazole <-> Fumarate + 1_(5'_Phosphoribosyl)_5_amino_4_imidazolecarboxamide | cytosol | - | 102585452 | -
AMP aminohydrolase | H2O + AMP -> NH3 + IMP | cytosol | - | 102580386 and 102594921 | -
IMP:NAD+ oxidoreductase | H2O + NAD+ + IMP <-> NADH + H+ + Xanthosine 5'_phosphate | cytosol | - | 102598516 | -
Xanthosine 5'-phosphate phosphohydrolase | H2O + Xanthosine 5'_phosphate <-> Orthophosphate + Xanthosine | cytosol | - | (102603608 and 102604165) or (102599953 and 102600953 and 102588933 and 102581587 and 102583687) | -
Xanthosine ribohydrolase | H2O + Xanthosine -> D_Ribose + Xanthine | cytosol | - | - | -
IMP:L-aspartate ligase (GDP-forming) | L_Aspartate + GTP + IMP -> Orthophosphate + GDP + N6_(1,2_Dicarboxyethyl)_AMP | cytosol | - | 102587028 and 102590319 | -
N6-(1,2-Dicarboxyethyl)AMP AMP-lyase | N6_(1,2_Dicarboxyethyl)_AMP -> AMP + Fumarate | cytosol | - | 102585452 | -
ATP:nucleoside-diphosphate phosphatransferase | ATP + GDP <-> ADP + GTP | cytosol | - | 102594235 and 102585774 and 102604726 and 102578209 and 102577440 and 102584638 | -
ATP:polynucleotide adenylyltransferase | ATP <-> Diphosphate | cytosol | - | 102592134 or 102582939 or 102579628 or 102603859 or (102578707 and 107062567 and 107063207 and 107063215) or (102598466 and 102596451) or 102581010 or (102581537 and 102592899) or 102598724 or (102583025 and 102594456 and 102590980 and 107061272) or (102596627 and 102597013 and 102590791 and 102585816 and 102590023) or 102584130 or 102590696 or (102590066 and 102594913) or 102580987 or 102603938 or 102591104 or (102593288 and 102597561) or (102600550 and 102593864) or 102590386 or 102597386 or (102583740 and 102601956) or (102589765 and 107062820) or (102597569 and 102600766) or 102598359 or 4099876 or 4099994 or (4099930 and 4099931) or (102594031 and 102585686 and 102595101) | -
Polyribonucleotide:orthophosphate nucleotidyltransferase | Orthophosphate <-> ADP | cytosol | - | 102598659 and 102599047 | -
Polyribonucleotide:orthophosphate nucleotidyltransferase | Orthophosphate <-> GDP | cytosol | - | 102598659 and 102599047 | -
Guanosine 5'-triphosphate:RNA nucleotidyltransferase (DNA-directed) | GTP <-> Diphosphate | cytosol | - | 102592134 or 102582939 or 102579628 or 102603859 or (102578707 and 107062567 and 107063207 and 107063215) or (102598466 and 102596451) or 102581010 or (102581537 and 102592899) or 102598724 or (102583025 and 102594456 and 102590980 and 107061272) or (102596627 and 102597013 and 102590791 and 102585816 and 102590023) or 102584130 or 102590696 or (102590066 and 102594913) or 102580987 or 102603938 or 102591104 or (102593288 and 102597561) or (102600550 and 102593864) or 102590386 or 102597386 or (102583740 and 102601956) or (102589765 and 107062820) or (102597569 and 102600766) or 102598359 or 4099876 or 4099994 or (4099930 and 4099931) or (102594031 and 102585686 and 102595101) | -
ATP:nucleoside-diphosphate phosphatransferase | ATP + IDP <-> ADP + ITP | cytosol | - | 102594235 and 102585774 and 102604726 and 102578209 and 102577440 and 102584638 | -
ITP diphosphohydrolase | Orthophosphate + IDP <-> H2O + ITP | cytosol | - | 102582098 or (102579107 and 102605146 and 102590497 and 102601329 and 102577614 and 102577836 and 102590620) | -
Inosine 5'-triphosphate pyrophosphohydrolase | H2O + ITP -> Diphosphate + IMP | cytosol | - | 102605347 | -
ATP pyrophosphohydrolase | H2O + ADP -> AMP + Orthophosphate | cytosol | - | 102582098 or (102579107 and 102605146 and 102590497 and 102601329 and 102577614 and 102577836 and 102590620) | -
Urea amidohydrolase | H2O + Urea -> 2 NH3 + CO2 | cytosol | - | 102582144 | -
P1,P3-Bis(5'-adenosyl) triphosphate adenylohydrolase | H2O + P1,P3_Bis(5'_adenosyl) triphosphate -> AMP + ADP | cytosol | - | 102592259 | -
GDP phosphohydrolase | H2O + GDP -> Orthophosphate + GMP | cytosol | - | 102582098 or (102579107 and 102605146 and 102590497 and 102601329 and 102577614 and 102577836 and 102590620) | -
GTP phosphohydrolase (vesicle-releasing) | H2O + GTP <-> Orthophosphate + GDP | cytosol | - | 102582098 or (102579107 and 102605146 and 102590497 and 102601329 and 102577614 and 102577836 and 102590620) | -
IDP diphosphohydrolase | H2O + IDP -> Orthophosphate + IMP | cytosol | - | 102582098 or (102579107 and 102605146 and 102590497 and 102601329 and 102577614 and 102577836 and 102590620) | -
rxn01375 | H2O + ADP_ribose -> AMP + alpha_D_Ribose 1_phosphate | cytosol | - | 102598696 | -
ADPribose ribophosphohydrolase | H2O + ADP_ribose -> AMP + D_Ribose 5_phosphate | cytosol | - | 102587466 or 102605083 | -
XTP pyrophosphohydrolase | H2O + XTP -> Diphosphate + Xanthosine 5'_phosphate | cytosol | - | 102605347 | -
ATP:nucleoside-diphosphate phosphatransferase | ATP + dIDP <-> ADP + dITP | cytosol | - | 102594235 and 102585774 and 102604726 and 102578209 and 102577440 and 102584638 | -
2'-Deoxyinosine-5'-triphosphate pyrophosphohydrolase | H2O + dITP -> Diphosphate + 2'_Deoxyinosine 5'_phosphate | cytosol | - | 102605347 | -
3'-Phosphoadenylylsulfate nucleotidohydrolase | H2O + 3'_Phosphoadenylyl sulfate <-> Adenosine 3',5'_bisphosphate + Sulfate | cytosol | - | - | -
ATP:sulfate adenylyltransferase | ATP + Sulfate -> Diphosphate + Adenylyl sulfate | cytosol | - | 102593763 and 102593050 and 102593381 | -
ATP:adenylylsulfate 3'-phosphotransferase | ATP + Adenylyl sulfate -> ADP + 3'_Phosphoadenylyl sulfate | cytosol | - | (102602393 and 102594640 and 102588333) or (102593763 and 102593050 and 102593381) | -

Genes: 102582098, 102582410, 102597236, 102600832, 102603687, 102579107, 102605146, 102590497, 102601329, 102577614, 102577836, 102590620, 102603262, 102583551, 102584814, 102585130, 102577591, 102582917, 102587831, 102585944, 102604857, 102581819, 102592027, 102601533, 102577898, 102604903, 102602478, 107062392, 102603608, 102604165, 102599953, 102600953, 102588933, 102581587, 102583687, 102577684, 102579337, 102600759, 102579358, 102580296, 102599782, 102585496, 102601765, 102581596, 102601328, 102597674, 102604947, 102600537, 102596468, 102593181, 102582462, 102579422, 102602993, 102598516, 102597174, 102596118, 102596284, 102585367, 102602086, 102605798, 102601428, 102581180, 102596978, 102577623, 102585452, 102590549, 102597319, 102579476, 102602185, 102580386, 102594921, 102594235, 102585774, 102604726, 102578209, 102577440, 102584638, 102587331, 102588311, 102599922, 102581718, 102603585, 102604894, 102602022, 102581629, 102590488, 102599578, 102581685, 102605871, 102606360, 102592134, 102582939, 102579628, 102603859, 102578707, 107062567, 107063207, 107063215, 102598466, 102596451, 102581010, 102581537, 102592899, 102598724, 102583025, 102594456, 102590980, 107061272, 102596627, 102597013, 102590791, 102585816, 102590023, 102584130, 102590696, 102590066, 102594913, 102580987, 102603938, 102591104, 102593288, 102597561, 102600550, 102593864, 102590386, 102597386, 102583740, 102601956, 102589765, 107062820, 102597569, 102600766, 102598359, 4099876, 4099994, 4099930, 4099931, 102594031, 102585686, 102595101, 102598659, 102599047, 102578297, 102587028, 102590319, 102582144, 102592259, 102605347, 102602393, 102594640, 102588333, 102593763, 102593050, 102593381, 102598696, 102587466, 102605083, 102598888, 107061913, 102587923, 102587455, 102600024, 102577719, 102602000